One subsystem of v4.1.2 (Halion1/dFBA-Y.lipo), a genome-scale metabolic model of Yarrowia lipolytica: 42 reactions and 7 genes.

- decanoyl-CoA + H2O -> CoA + decanoate + H+ in the peroxisome. peroxisomal acyl-CoA thioesterase (EC 3.1.2.2), encoded by YALI0F14729g. PMID 10092594. Reaction included due to orthology with S. cerevisiae gene, added by getModelFromHomology
- H2O + lauroyl-CoA -> CoA + H+ + laurate in the peroxisome. peroxisomal acyl-CoA thioesterase (EC 3.1.2.2), encoded by YALI0F14729g. PMID 10092594. Reaction included due to orthology with S. cerevisiae gene, added by getModelFromHomology
- H2O + palmitoyl-CoA -> CoA + H+ + palmitate in the peroxisome. peroxisomal acyl-CoA thioesterase (EC 3.1.2.2), encoded by YALI0F14729g. PMID 10092594. KEGG R01274. Reaction included due to orthology with S. cerevisiae gene, added by getModelFromHomology
- H2O + myristoyl-CoA -> CoA + H+ + myristate in the peroxisome. peroxisomal acyl-CoA thioesterase (EC 3.1.2.2), encoded by YALI0F14729g. PMID 10092594. Reaction included due to orthology with S. cerevisiae gene, added by getModelFromHomology
- H2O + stearoyl-CoA -> CoA + H+ + stearate in the peroxisome. peroxisomal acyl-CoA thioesterase (EC 3.1.2.2), encoded by YALI0F14729g. PMID 10092594. KEGG R08174. Reaction included due to orthology with S. cerevisiae gene, added by getModelFromHomology
- H2O + octanoyl-CoA -> CoA + H+ + octanoate in the peroxisome. peroxisomal acyl-CoA thioesterase (EC 3.1.2.2), encoded by YALI0F14729g. PMID 10092594. Reaction included due to orthology with S. cerevisiae gene, added by getModelFromHomology
- H+ + NADPH + trans-but-2-enoyl-ACP -> NADP(+) + butanoyl-ACP in the mitochondrion. enoyl-ACP reductase (butanoyl-ACP) (EC 1.3.1.104), encoded by YALI0C19624g. PMID 11509667. Reaction included due to orthology and bidirectional BLAST with S. cerevisiae gene, added by getModelFromHomology
- H+ + NADPH + trans-hex-2-enoyl-ACP -> NADP(+) + hexanoyl-ACP in the mitochondrion. enoyl-ACP reductase (hexanoyl-ACP) (EC 1.3.1.104), encoded by YALI0C19624g. PMID 11509667. Reaction included due to orthology and bidirectional BLAST with S. cerevisiae gene, added by getModelFromHomology
- H+ + NADPH + trans-oct-2-enoyl-ACP -> NADP(+) + octanoyl-ACP in the mitochondrion. enoyl-ACP reductase (octanoyl-ACP) (EC 1.3.1.104), encoded by YALI0C19624g. PMID 11509667. Reaction included due to orthology and bidirectional BLAST with S. cerevisiae gene, added by getModelFromHomology
- lauroyl-CoA + malonyl-CoA + H+ -> CO2 + CoA + 3-oxotetradecanoyl-CoA in the endoplasmic reticulum membrane. elongase I (3-oxotetradecanoyl-CoA) (EC 2.3.1.199), encoded by YALI0B20196g. PMID 22345606. Reaction included due to bidirectional BLAST with S. cerevisiae gene, added by getModelFromHomology
- H+ + 3-oxotetradecanoyl-CoA + NADPH -> NADP(+) + (S)-3-hydroxytetradecanoyl-CoA in the endoplasmic reticulum membrane. B-ketoacyl-CoA reductase ((S)-3-hydroxytetradecanoyl-CoA) (EC 1.1.1.330), encoded by YALI0A06787g. PMID 22345606. Reaction included due to orthology and bidirectional BLAST with S. cerevisiae gene, added by getModelFromHomology
- (S)-3-hydroxytetradecanoyl-CoA <-> H2O + trans-tetradec-2-enoyl-CoA in the endoplasmic reticulum membrane. B-hydroxyacyl-CoA dehydratase (trans-tetradec-2-enoyl-CoA) (EC 4.2.1.134), encoded by YALI0F11935g. PMID 22345606. Reaction included due to orthology with S. cerevisiae gene, added by getModelFromHomology
- H+ + NADPH + trans-tetradec-2-enoyl-CoA -> myristoyl-CoA + NADP(+) in the endoplasmic reticulum membrane. trans-2-enoyl-CoA reductase (n-C14:0CoA) (EC 1.3.1.93), encoded by YALI0A04983g. PMID 22345606. Reaction included due to orthology with S. cerevisiae gene, added by getModelFromHomology
- malonyl-CoA + H+ + myristoyl-CoA -> CO2 + CoA + 3-oxopalmitoyl-CoA in the endoplasmic reticulum membrane. elongase I (3-oxopalmitoyl-CoA) (EC 2.3.1.199), encoded by YALI0B20196g. PMID 22345606. Reaction included due to bidirectional BLAST with S. cerevisiae gene, added by getModelFromHomology
- H+ + 3-oxopalmitoyl-CoA + NADPH -> NADP(+) + (S)-3-hydroxypalmitoyl-CoA in the endoplasmic reticulum membrane. B-ketoacyl-CoA reductase ((S)-3-hydroxypalmitoyl-CoA) (EC 1.1.1.330), encoded by YALI0A06787g. PMID 22345606. Reaction included due to orthology and bidirectional BLAST with S. cerevisiae gene, added by getModelFromHomology
- (S)-3-hydroxypalmitoyl-CoA <-> H2O + trans-hexadec-2-enoyl-CoA in the endoplasmic reticulum membrane. B-hydroxyacyl-CoA dehydratase (trans-hexadec-2-enoyl-CoA) (EC 4.2.1.134), encoded by YALI0F11935g. PMID 22345606. Reaction included due to orthology with S. cerevisiae gene, added by getModelFromHomology
- H+ + NADPH + trans-hexadec-2-enoyl-CoA -> palmitoyl-CoA + NADP(+) in the endoplasmic reticulum membrane. trans-2-enoyl-CoA reductase (n-C16:0CoA) (EC 1.3.1.93), encoded by YALI0A04983g. PMID 22345606. Reaction included due to orthology with S. cerevisiae gene, added by getModelFromHomology
- malonyl-CoA + H+ + palmitoyl-CoA -> CO2 + CoA + 3-oxooctadecanoyl-CoA in the endoplasmic reticulum membrane. elongase II (3-oxooctadecanoyl-CoA) (EC 2.3.1.199), encoded by YALI0B20196g. PMID 22345606. Reaction included due to bidirectional BLAST with S. cerevisiae gene, added by getModelFromHomology
- H+ + 3-oxooctadecanoyl-CoA + NADPH -> NADP(+) + 3-hydroxyoctadecanoyl-CoA in the endoplasmic reticulum membrane. B-ketoacyl-CoA reductase (3-hydroxyoctadecanoyl-CoA) (EC 1.1.1.330), encoded by YALI0A06787g. PMID 22345606. Reaction included due to orthology and bidirectional BLAST with S. cerevisiae gene, added by getModelFromHomology
- 3-hydroxyoctadecanoyl-CoA <-> H2O + trans-octadec-2-enoyl-CoA in the endoplasmic reticulum membrane. B-hydroxyacyl-CoA dehydratase (trans-octadec-2-enoyl-CoA) (EC 4.2.1.134), encoded by YALI0F11935g. PMID 22345606. Reaction included due to orthology with S. cerevisiae gene, added by getModelFromHomology
- H+ + NADPH + trans-octadec-2-enoyl-CoA -> stearoyl-CoA + NADP(+) in the endoplasmic reticulum membrane. trans-2-enoyl-CoA reductase (n-C18:0CoA) (EC 1.3.1.93), encoded by YALI0A04983g. PMID 22345606. Reaction included due to orthology with S. cerevisiae gene, added by getModelFromHomology
- malonyl-CoA + H+ + stearoyl-CoA -> CO2 + CoA + 3-oxoicosanoyl-CoA in the endoplasmic reticulum membrane. elongase II or III (3-oxoicosanoyl-CoA) (EC 2.3.1.199), encoded by YALI0B20196g. PMID 22345606. Reaction included due to orthology and bidirectional BLAST with S. cerevisiae gene, added by getModelFromHomology
- H+ + 3-oxoicosanoyl-CoA + NADPH -> NADP(+) + 3-hydroxyicosanoyl-CoA in the endoplasmic reticulum membrane. B-ketoacyl-CoA reductase (3-hydroxyicosanoyl-CoA) (EC 1.1.1.330), encoded by YALI0A06787g. PMID 22345606. Reaction included due to orthology and bidirectional BLAST with S. cerevisiae gene, added by getModelFromHomology
- 3-hydroxyicosanoyl-CoA <-> H2O + trans-icos-2-enoyl-CoA in the endoplasmic reticulum membrane. B-hydroxyacyl-CoA dehydratase (trans-icos-2-enoyl-CoA) (EC 4.2.1.134), encoded by YALI0F11935g. PMID 22345606. Reaction included due to orthology with S. cerevisiae gene, added by getModelFromHomology
- H+ + NADPH + trans-icos-2-enoyl-CoA -> icosanoyl-CoA + NADP(+) in the endoplasmic reticulum membrane. trans-2-enoyl-CoA reductase (n-C20:0CoA) (EC 1.3.1.93), encoded by YALI0A04983g. PMID 22345606. Reaction included due to orthology with S. cerevisiae gene, added by getModelFromHomology
- malonyl-CoA + H+ + icosanoyl-CoA -> CO2 + CoA + 3-oxodocosanoyl-CoA in the endoplasmic reticulum membrane. elongase II or III (3-oxodocosanoyl-CoA) (EC 2.3.1.199), encoded by YALI0B20196g. PMID 22345606. Reaction included due to orthology and bidirectional BLAST with S. cerevisiae gene, added by getModelFromHomology
- H+ + 3-oxodocosanoyl-CoA + NADPH -> NADP(+) + 3-hydroxydocosanoyl-CoA in the endoplasmic reticulum membrane. B-ketoacyl-CoA reductase (3-hydroxydocosanoyl-CoA) (EC 1.1.1.330), encoded by YALI0A06787g. PMID 22345606. Reaction included due to orthology and bidirectional BLAST with S. cerevisiae gene, added by getModelFromHomology
- 3-hydroxydocosanoyl-CoA <-> H2O + trans-docos-2-enoyl-CoA in the endoplasmic reticulum membrane. B-hydroxyacyl-CoA dehydratase (trans-docos-2-enoyl-CoA) (EC 4.2.1.134), encoded by YALI0F11935g. PMID 22345606. Reaction included due to orthology with S. cerevisiae gene, added by getModelFromHomology
- H+ + NADPH + trans-docos-2-enoyl-CoA -> docosanoyl-CoA + NADP(+) in the endoplasmic reticulum membrane. trans-2-enoyl-CoA reductase (n-C22:0CoA) (EC 1.3.1.93), encoded by YALI0A04983g. PMID 22345606. Reaction included due to orthology with S. cerevisiae gene, added by getModelFromHomology
- malonyl-CoA + H+ + docosanoyl-CoA -> CO2 + CoA + 3-oxotetracosanoyl-CoA in the endoplasmic reticulum membrane. elongase II or III (3-oxotetracosanoyl-CoA) (EC 2.3.1.199), encoded by YALI0B20196g. PMID 22345606. Reaction included due to orthology and bidirectional BLAST with S. cerevisiae gene, added by getModelFromHomology
- H+ + 3-oxotetracosanoyl-CoA + NADPH -> NADP(+) + 3-hydroxytetracosanoyl-CoA in the endoplasmic reticulum membrane. B-ketoacyl-CoA reductase (3-hydroxytetracosanoyl-CoA) (EC 1.1.1.330), encoded by YALI0A06787g. PMID 22345606. Reaction included due to orthology and bidirectional BLAST with S. cerevisiae gene, added by getModelFromHomology
- 3-hydroxytetracosanoyl-CoA <-> H2O + trans-tetracos-2-enoyl-CoA in the endoplasmic reticulum membrane. B-hydroxyacyl-CoA dehydratase (trans-tetracos-2-enoyl-CoA) (EC 4.2.1.134), encoded by YALI0F11935g. PMID 22345606. Reaction included due to orthology with S. cerevisiae gene, added by getModelFromHomology
- H+ + NADPH + trans-tetracos-2-enoyl-CoA -> tetracosanoyl-CoA + NADP(+) in the endoplasmic reticulum membrane. trans-2-enoyl-CoA reductase (n-C24:0CoA) (EC 1.3.1.93), encoded by YALI0A04983g. PMID 22345606. Reaction included due to orthology with S. cerevisiae gene, added by getModelFromHomology
- malonyl-CoA + H+ + tetracosanoyl-CoA -> CO2 + CoA + 3-oxohexacosanoyl-CoA in the endoplasmic reticulum membrane. elongase III (3-oxohexacosanoyl-CoA) (EC 2.3.1.199), encoded by YALI0B20196g. PMID 22345606. Reaction included due to orthology and bidirectional BLAST with S. cerevisiae gene, added by getModelFromHomology
- H+ + 3-oxohexacosanoyl-CoA + NADPH -> NADP(+) + (S)-3-hydroxyhexacosanoyl-CoA in the endoplasmic reticulum membrane. B-ketoacyl-CoA reductase ((S)-3-hydroxyhexacosanoyl-CoA) (EC 1.1.1.330), encoded by YALI0A06787g. PMID 22345606. Reaction included due to orthology and bidirectional BLAST with S. cerevisiae gene, added by getModelFromHomology
- (S)-3-hydroxyhexacosanoyl-CoA <-> H2O + trans-hexacos-2-enoyl-CoA in the endoplasmic reticulum membrane. B-hydroxyacyl-CoA dehydratase (trans-hexacos-2-enoyl-CoA) (EC 4.2.1.134), encoded by YALI0F11935g. PMID 22345606. Reaction included due to orthology with S. cerevisiae gene, added by getModelFromHomology
- H+ + NADPH + trans-hexacos-2-enoyl-CoA -> NADP(+) + hexacosanoyl-CoA in the endoplasmic reticulum membrane. trans-2-enoyl-CoA reductase (n-C26:0CoA) (EC 1.3.1.93), encoded by YALI0A04983g. PMID 22345606. Reaction included due to orthology with S. cerevisiae gene, added by getModelFromHomology
- H2O + butanoyl-CoA -> CoA + H+ + butyrate in the peroxisome. peroxisomal acyl-CoA thioesterase (4:0) (EC 3.1.2.2), encoded by YALI0F14729g. PMID 16490786. Reaction included due to orthology with S. cerevisiae gene, added by getModelFromHomology
- H2O + hexanoyl-CoA -> CoA + H+ + hexanoate in the peroxisome. peroxisomal acyl-CoA thioesterase (6:0) (EC 3.1.2.2), encoded by YALI0F14729g. PMID 16490786. Reaction included due to orthology with S. cerevisiae gene, added by getModelFromHomology
- H2O + palmitoleoyl-CoA -> CoA + H+ + palmitoleate in the peroxisome. peroxisomal acyl-CoA thioesterase (16:1) (EC 3.1.2.2), encoded by YALI0F14729g. PMID 16490786. Reaction included due to orthology with S. cerevisiae gene, added by getModelFromHomology
- H2O + oleoyl-CoA -> CoA + H+ + oleate in the peroxisome. peroxisomal acyl-CoA thioesterase (18:1) (EC 3.1.2.2), encoded by YALI0F14729g. PMID 16490786. Reaction included due to orthology with S. cerevisiae gene, added by getModelFromHomology
- H+ + oxygen + NADH + oleoyl-CoA -> 2 H2O + NAD + linoleoyl-CoA in the endoplasmic reticulum membrane. oleoyl-CoA desaturase (n-C18:1CoA - n-C18:2CoA), ER membrane (EC 1.14.19.1), encoded by YALI0C05951g. Manual curation from iYali4

Subsystem: Fatty acid elongation